Valine, leucine, and isoleucine metabolism in an organism or community that the file does not name
Subsystem of ECOR38_model (tsuruubi/ECORMA), a genome-scale metabolic model of an organism or community that the file does not name. It holds 19 reactions and 21 genes.
The model file names no subsystems; reactions are grouped by the subsystem or pathway that their identifiers have in BiGG, VMH, KEGG or MetaCyc, so a group may be only a fragment of its pathway.

reaction | equation | compartment | EC | gene rule | PMID
DHAD1: Dihydroxy-acid dehydratase (2,3-dihydroxy-3-methylbutanoate) | (R)-2,3-Dihydroxy-3-methylbutanoate -> 3-Methyl-2-oxobutanoate + H2O | cytosol | 4.2.1.9 | ECOR38_cds_2950 | -
IPPS: 2-isopropylmalate synthase | 3-Methyl-2-oxobutanoate + Acetyl-CoA + H2O -> 3-Carboxy-3-hydroxy-4-methylpentanoate + CoA + H+ | cytosol | 2.3.3.13 | ECOR38_cds_1384 | -
IPPMIb: 2-isopropylmalate hydratase | 2-Isopropylmaleate + H2O <-> 3-Carboxy-3-hydroxy-4-methylpentanoate | cytosol | 4.2.1.33 | ECOR38_cds_1382 or (ECOR38_cds_1381 and ECOR38_cds_1382) | -
VALTA: Valine transaminase | 2-Oxoglutarate + L-Valine <-> 3-Methyl-2-oxobutanoate + L-Glutamate | cytosol | 2.6.1.42, 2.6.1.6 | ECOR38_cds_2949 | -
VPAMTr: Valine-pyruvate aminotransferase | 3-Methyl-2-oxobutanoate + L-Alanine <-> Pyruvate + L-Valine | cytosol | 2.6.1.66 | ECOR38_cds_2723 or ECOR38_cds_3264 | -
ACHBS: 2-aceto-2-hydroxybutanoate synthase | 2-Oxobutanoate + H+ + Pyruvate -> (S)-2-Aceto-2-hydroxybutanoate + CO2 | cytosol | 2.2.1.6 | (ECOR38_cds_1387 and ECOR38_cds_1388) or (ECOR38_cds_2947 and ECOR38_cds_2948) or (ECOR38_cds_3046 and ECOR38_cds_3047) | -
KARA2: Ketol-acid reductoisomerase (2-Acetolactate) | (S)-2-Aceto-2-hydroxybutanoate + H+ + NADPH <-> (R)-2,3-Dihydroxy-3-methylpentanoate + NADP+ | cytosol | 1.1.1.86 | ECOR38_cds_2953 | -
DHAD2: Dihydroxy-acid dehydratase (2,3-dihydroxy-3-methylpentanoate) | (R)-2,3-Dihydroxy-3-methylpentanoate -> (S)-3-Methyl-2-oxopentanoate + H2O | cytosol | 4.2.1.9 | ECOR38_cds_2950 | -
ILETA: Isoleucine transaminase | 2-Oxoglutarate + L-Isoleucine <-> (S)-3-Methyl-2-oxopentanoate + L-Glutamate | cytosol | 2.6.1.42 | ECOR38_cds_2949 | -
LEUTAi: Leucine transaminase (irreversible) | 4-Methyl-2-oxopentanoate + L-Glutamate -> 2-Oxoglutarate + L-Leucine | cytosol | 2.6.1.42, 2.6.1.6, 2.6.1.67 | ECOR38_cds_1735 or ECOR38_cds_2949 | -
LLEUDr: L leucine dehydrogenase | H2O + L-Leucine + NAD+ <-> 4-Methyl-2-oxopentanoate + H+ + NADH + Ammonium | cytosol | 1.4.1.9 | - | -
ACLS: Acetolactate synthase | H+ + 2 Pyruvate -> (S)-2-Acetolactate + CO2 | cytosol | 2.2.1.6 | ECOR38_cds_2947 or (ECOR38_cds_1387 and ECOR38_cds_1388) or (ECOR38_cds_2947 and ECOR38_cds_2948) or (ECOR38_cds_3046 and ECOR38_cds_3047) | -
KARA1: Ketol-acid reductoisomerase (2,3-dihydroxy-3-methylbutanoate) | (R)-2,3-Dihydroxy-3-methylbutanoate + NADP+ <-> (S)-2-Acetolactate + H+ + NADPH | cytosol | 1.1.1.383, 1.1.1.86 | ECOR38_cds_2953 | -
IPMD: 3-isopropylmalate dehydrogenase | 3-Carboxy-2-hydroxy-4-methylpentanoate + NAD+ -> 3-Carboxy-4-methyl-2-oxopentanoate + H+ + NADH | cytosol | 1.1.1.85 | ECOR38_cds_0220 or ECOR38_cds_1383 | -
OMCDC: 2-Oxo-4-methyl-3-carboxypentanoate decarboxylation | 3-Carboxy-4-methyl-2-oxopentanoate + H+ -> 4-Methyl-2-oxopentanoate + CO2 | cytosol | 1.1.1.85 | ECOR38_cds_1383 (can also be spontaneous) | -
IPPMIa: 3-isopropylmalate dehydratase | 3-Carboxy-2-hydroxy-4-methylpentanoate <-> 2-Isopropylmaleate + H2O | cytosol | 4.2.1.33 | ECOR38_cds_1382 or (ECOR38_cds_1381 and ECOR38_cds_1382) | -
MMSAD1: Methylmalonate semialdehyde dehydrogenase | 2-Methyl-3-oxopropanoate + CoA + NAD+ -> CO2 + NADH + Propanoyl-CoA | cytosol | 1.2.1.27 | - | -
THRD_L: L-threonine deaminase | L-Threonine -> 2-Oxobutanoate + Ammonium | cytosol | 4.3.1.19 | ECOR38_cds_0206 or ECOR38_cds_1052 or ECOR38_cds_2951 or ECOR38_cds_3156 | -
ilvg: Isoleucine biosynthesi step i | 2-Oxobutanoate + Hydroxy ethyl Thiamin diphosphate -> (S)-2-Aceto-2-hydroxybutanoate + Thiamine diphosphate | cytosol | - | ECOR38_cds_2947 or (ECOR38_cds_1387 and ECOR38_cds_1388) | -